Pathway: Homologous recombination - Burkholderia humptydooensis 2002721687
KEGG pathway bul03440
Organism: Burkholderia humptydooensis 2002721687 (Prokaryotes > Bacteria > Betaproteobacteria > Burkholderia)
The steps and any description are KEGG's general ones. This genome's genes are matched to them by orthology.
Class: Genetic Information Processing > Replication and repair

Homologous recombination (HR) is essential for the accurate repair of DNA double-strand breaks (DSBs), potentially lethal lesions. HR takes place in the late S-G2 phase of the cell cycle and involves the generation of a single-stranded region of DNA, followed by strand invasion, formation of a Holliday junction, DNA synthesis using the intact strand as a template, branch migration and resolution. It is investigated that RecA/Rad51 family proteins play a central role. The breast cancer susceptibility protein Brca2 and the RecQ helicase BLM (Bloom syndrome mutated) are tumor suppressors that maintain genome integrity, at least in part, through HR.

Genes:
- recJ (BW21_1503): single-stranded-DNA-specific exonuclease RecJ [K07462; EC 3.1.-.-]
- ssb (BW21_3349): single-stranded DNA-binding family protein [K03111]
- recO (BW21_1350): DNA repair protein RecO [K03584]
- recR (BW21_1806): recombination protein RecR [K06187]
- recA (BW21_3186): protein RecA [K03553]
- polA (BW21_4837): DNA polymerase I [K02335; EC 2.7.7.7]
- ruvA (BW21_803): Holliday junction DNA helicase RuvA [K03550]
- ruvB (BW21_802): Holliday junction DNA helicase RuvB [K03551; EC 5.6.2.4]
- ruvC (BW21_804): crossover junction endodeoxyribonuclease RuvC [K01159; EC 3.1.21.10]
- recG (BW21_835): ATP-dependent DNA helicase RecG [K03655; EC 5.6.2.4]
- recB (BW21_2575): exodeoxyribonuclease V, beta subunit [K03582; EC 3.1.11.5]
- recC (BW21_2576): exodeoxyribonuclease V, gamma subunit [K03583; EC 3.1.11.5]
- recD (BW21_2574): exodeoxyribonuclease V, alpha subunit [K03581; EC 3.1.11.5]
- dnaE (BW21_2846): DNA polymerase III, alpha subunit [K02337; EC 2.7.7.7]
- dnaN (BW21_121): DNA polymerase III, beta subunit [K02338; EC 2.7.7.7]
- dnaX (BW21_1804): DNA polymerase III, subunit gamma and tau [K02343; EC 2.7.7.7]
- holA (BW21_768): DNA polymerase III, delta subunit [K02340; EC 2.7.7.7]
- holB (BW21_1735): DNA polymerase III, delta' subunit [K02341; EC 2.7.7.7]
- BW21_1149: exonuclease, DNA polymerase III, epsilon subunit family domain protein [K02342; EC 2.7.7.7]
- dnaQ (BW21_2506): DNA polymerase III, epsilon subunit [K02342; EC 2.7.7.7]
- BW21_2998: DNA polymerase III chi subunit, HolC family protein [K02339; EC 2.7.7.7]
- priA (BW21_243): primosomal protein N' [K04066; EC 5.6.2.4]
- BW21_1757: putative primosomal replication protein n [K02686]
